# Lipoic acid metabolism - Shigella flexneri 2002017 (serotype Fxv)
KEGG pathway sfe00785
Organism: Shigella flexneri 2002017 (serotype Fxv) (Prokaryotes > Bacteria > Enterobacteria > Shigella)
Genes are placed on KEGG's reference pathway by orthology. The organism may not use every step.
Class: Metabolism > Metabolism of cofactors and vitamins

Pyruvate oxidation, pyruvate => acetyl-CoA (module M00307, complete in this genome)
1) Pyruvate + Thiamin diphosphate => 2-(alpha-Hydroxyethyl)thiamine diphosphate. Pyruvate + Thiamin diphosphate <=> 2-(alpha-Hydroxyethyl)thiamine diphosphate + CO2 (R00014, EC 1.2.4.1). Catalysed by pyruvate dehydrogenase E1 component: aceE (SFxv_0117).
2) 2-(alpha-Hydroxyethyl)thiamine diphosphate + Enzyme N6-(lipoyl)lysine <=> [Dihydrolipoyllysine-residue acetyltransferase] S-acetyldihydrolipoyllysine + Thiamin diphosphate (R03270, EC 1.2.4.1). Catalysed by pyruvate dehydrogenase E1 component: aceE.
3) [Dihydrolipoyllysine-residue acetyltransferase] S-acetyldihydrolipoyllysine => Acetyl-CoA + Enzyme N6-(dihydrolipoyl)lysine. Acetyl-CoA + Enzyme N6-(dihydrolipoyl)lysine <=> CoA + [Dihydrolipoyllysine-residue acetyltransferase] S-acetyldihydrolipoyllysine (R02569, EC 2.3.1.12). Catalysed by pyruvate dehydrogenase E2 component (dihydrolipoyllysine-residue acetyltransferase): aceF (SFxv_0118).
  Alternative to steps 1-3: Pyruvate => Acetyl-CoA. Pyruvate + CoA + NAD+ <=> Acetyl-CoA + CO2 + NADH + H+ (R00209, EC 1.2.1.104). Catalysed by pyruvate dehydrogenase E1 component: aceE; dihydrolipoyl dehydrogenase: lpd (SFxv_0119); pyruvate dehydrogenase E2 component (dihydrolipoyllysine-residue acetyltransferase): aceF. Alternatively: 2 Reduced ferredoxin + Acetyl-CoA + CO2 + 2 H+ <=> 2 Oxidized ferredoxin + Pyruvate + CoA (R01196, EC 1.2.7.1). Catalysed by pyruvate-ferredoxin/flavodoxin oxidoreductase: ydbK (SFxv_2038). Alternatively: Pyruvate + CoA + Oxidized flavodoxin <=> Acetyl-CoA + CO2 + Reduced flavodoxin (R10866, EC 1.2.8.1). Catalysed by pyruvate-ferredoxin/flavodoxin oxidoreductase: ydbK.
4) Enzyme N6-(dihydrolipoyl)lysine <=> Enzyme N6-(lipoyl)lysine. Enzyme N6-(dihydrolipoyl)lysine + NAD+ <=> Enzyme N6-(lipoyl)lysine + NADH + H+ (R07618, EC 1.8.1.4). Catalysed by dihydrolipoyl dehydrogenase: lpd.

Lipoic acid biosynthesis, plants and bacteria, octanoyl-ACP => dihydrolipoyl-E2/H (module M00881, complete in this genome)
1) Octanoyl-[acp] => [Lipoyl-carrier protein E2]-N6-octanoyl-L-lysine. Octanoyl-[acp] + Lipoyl-carrier protein E2 <=> [Lipoyl-carrier protein E2]-N6-octanoyl-L-lysine + Acyl-carrier protein (R12427, EC 2.3.1.181). Catalysed by lipoyl(octanoyl) transferase: lipB (SFxv_0718).
2) [Lipoyl-carrier protein E2]-N6-octanoyl-L-lysine => Enzyme N6-(dihydrolipoyl)lysine. [Lipoyl-carrier protein E2]-N6-octanoyl-L-lysine + [Fe-S] cluster scaffold protein carrying a [4Fe-4S]2+ cluster + 2 S-Adenosyl-L-methionine + 2 Reduced [2Fe-2S] ferredoxin + 8 H+ <=> Enzyme N6-(dihydrolipoyl)lysine + [Fe-S] cluster scaffold protein + 2 Hydrogen sulfide + 4 Fe2+ + 2 L-Methionine + 2 5'-Deoxyadenosine + 2 Oxidized [2Fe-2S] ferredoxin (R12423, EC 2.8.1.8). Catalysed by lipoyl synthase: lipA (SFxv_0720).
3) From the substrate of step 1: Octanoyl-[acp] => [Glycine cleavage system H]-N6-octanoyl-L-lysine. Octanoyl-[acp] + Glycine cleavage system H <=> [Glycine cleavage system H]-N6-octanoyl-L-lysine + Acyl-carrier protein (R12428, EC 2.3.1.181). Catalysed by lipoyl(octanoyl) transferase: lipB.
4) [Glycine cleavage system H]-N6-octanoyl-L-lysine => Dihydrolipoylprotein. [Glycine cleavage system H]-N6-octanoyl-L-lysine + [Fe-S] cluster scaffold protein carrying a [4Fe-4S]2+ cluster + 2 S-Adenosyl-L-methionine + 2 Reduced [2Fe-2S] ferredoxin + 8 H+ <=> Dihydrolipoylprotein + [Fe-S] cluster scaffold protein + 2 Hydrogen sulfide + 4 Fe2+ + 2 L-Methionine + 2 5'-Deoxyadenosine + 2 Oxidized [2Fe-2S] ferredoxin (R12424, EC 2.8.1.8). Catalysed by lipoyl synthase: lipA.

Glycine cleavage system (module M00621, complete in this genome)
1) Glycine + Lipoylprotein <=> [Protein]-S8-aminomethyldihydrolipoyllysine + CO2 (R03425, EC 1.4.4.2). Catalysed by glycine cleavage system P protein (glycine dehydrogenase): gcvP (SFxv_3168).
2) [Protein]-S8-aminomethyldihydrolipoyllysine + Tetrahydrofolate <=> Dihydrolipoylprotein + 5,10-Methylenetetrahydrofolate + Ammonia (R04125, EC 2.1.2.10). Catalysed by glycine cleavage system T protein (aminomethyltransferase): gcvT (SFxv_3170).
3) Dihydrolipoylprotein <=> Lipoylprotein. Dihydrolipoylprotein + NAD+ <=> Lipoylprotein + NADH + H+ (R03815, EC 1.8.1.4). Catalysed by dihydrolipoyl dehydrogenase: lpd.
4) From the substrate of step 2: Glycine + Tetrahydrofolate => Ammonia + 5,10-Methylenetetrahydrofolate. Glycine + Tetrahydrofolate + NAD+ <=> 5,10-Methylenetetrahydrofolate + Ammonia + CO2 + NADH + H+ (R01221, EC 1.4.1.27). Catalysed by glycine cleavage system P protein (glycine dehydrogenase): gcvP; dihydrolipoyl dehydrogenase: lpd; glycine cleavage system T protein (aminomethyltransferase): gcvT; glycine cleavage system H protein: gcvH (SFxv_3169).

Further reactions
  2-Oxoglutarate + Thiamin diphosphate => 3-Carboxy-1-hydroxypropyl-ThPP. 2-Oxoglutarate + Thiamin diphosphate <=> 3-Carboxy-1-hydroxypropyl-ThPP + CO2 (R00621, EC 1.2.4.2). Catalysed by 2-oxoglutarate dehydrogenase E1 component: sucA (SFxv_0629).
  3-Carboxy-1-hydroxypropyl-ThPP + Enzyme N6-(lipoyl)lysine <=> [Dihydrolipoyllysine-residue succinyltransferase] S-succinyldihydrolipoyllysine + Thiamin diphosphate (R03316, EC 1.2.4.2). Catalysed by 2-oxoglutarate dehydrogenase E1 component: sucA.
  [Dihydrolipoyllysine-residue succinyltransferase] S-glutaryldihydrolipoyllysine => Enzyme N6-(dihydrolipoyl)lysine + Glutaryl-CoA. Glutaryl-CoA + Enzyme N6-(dihydrolipoyl)lysine <=> CoA + [Dihydrolipoyllysine-residue succinyltransferase] S-glutaryldihydrolipoyllysine (R02571, EC 2.3.1.61). Catalysed by 2-oxoglutarate dehydrogenase E2 component (dihydrolipoamide succinyltransferase): sucB (SFxv_0628).
  [Dihydrolipoyllysine-residue succinyltransferase] S-succinyldihydrolipoyllysine => Succinyl-CoA + Enzyme N6-(dihydrolipoyl)lysine. Succinyl-CoA + Enzyme N6-(dihydrolipoyl)lysine <=> CoA + [Dihydrolipoyllysine-residue succinyltransferase] S-succinyldihydrolipoyllysine (R02570, EC 2.3.1.61). Catalysed by 2-oxoglutarate dehydrogenase E2 component (dihydrolipoamide succinyltransferase): sucB.

Modules complete in this genome
  Glycine cleavage system (M00621)
  Pyruvate oxidation, pyruvate => acetyl-CoA (M00307)
  Lipoic acid biosynthesis, plants and bacteria, octanoyl-ACP => dihydrolipoyl-E2/H (M00881)
